Streptomycin biosynthesis in Riemerella anatipestifer RA-CH-2
Subsystem of Path2Models BMID000000142173, a genome-scale metabolic model of Riemerella anatipestifer RA-CH-2. It holds 5 reactions and 7 genes.
The model assigns no subsystems; reactions are grouped by the KEGG pathway of their KEGG reaction, so a group may be only a fragment of its pathway. Arrows are two-way because the pipeline did not curate directions.

1. ATP:D-glucose 6-phosphotransferase, EC 2.7.1.1, 2.7.1.2
   H(+) + beta-D-glucose 6-phosphate(2-) + ADP ⇌ ATP + D-glucopyranose  (intracellular)
   Genes: G148_0255 or G148_2037

2. dTDP-6-deoxy-L-talose:NADP+ 4-oxidoreductase, EC 1.1.1.133, 1.1.1.134
   H(+) + dTDP-4-dehydro-6-deoxy-L-mannose(2-) + NADPH ⇌ NADP(+) + dTDP-6-deoxy-beta-L-mannose  (intracellular)
   Genes: G148_0555

3. dTDP-4-dehydro-6-deoxy-D-glucose 3,5-epimerase, EC 5.1.3.13
   dTDP-4-dehydro-6-deoxy-L-mannose(2-) ⇌ dTDP-4-dehydro-6-deoxy-alpha-D-glucose  (intracellular)
   Genes: G148_0881

4. dTDPglucose 4,6-hydro-lyase, EC 4.2.1.46
   H2O + dTDP-4-dehydro-6-deoxy-alpha-D-glucose ⇌ dTDP-alpha-D-glucose  (intracellular)
   Genes: G148_0882

5. dTTP:alpha-D-glucose-1-phosphate thymidylyltransferase, EC 2.7.7.24, 2.7.7.33
   H(+) + diphosphate(3-) + dTDP-alpha-D-glucose ⇌ H(+) + dTTP(3-) + alpha-D-glucose 1-phosphate(2-)  (intracellular)
   Genes: G148_0104 or G148_0883